Cardiolipin Biosynthesis CL(16:0/20:3(8Z,11Z,14Z)/20:4(8Z,11Z,14Z,17Z)/20:5(5Z,8Z,11Z,14Z,17Z)) (SMP0083906, PW084924)

Organism: Caenorhabditis elegans
Category: Metabolite Pathway / Metabolic

Description
Cardiolipin (CL) is an important component of the inner mitochondrial membrane where it constitutes about 20% of the total lipid composition. It is essential for the optimal function of numerous enzymes that are involved in mitochondrial energy metabolism (Wikipedia). Cardiolipin biosynthesis occurs mainly in the mitochondria, but there also exists an alternative synthesis route for CDP-diacylglycerol that takes place in the endoplasmic reticulum. This second route may supplement this pathway. All membrane-localized enzymes are coloured dark green in the image. First, dihydroxyacetone phosphate (or glycerone phosphate) from glycolysis is used by the cytosolic enzyme glycerol-3-phosphate dehydrogenase [NAD(+)] to synthesize sn-glycerol 3-phosphate. Second, the mitochondrial outer membrane enzyme glycerol-3-phosphate acyltransferase esterifies an acyl-group to the sn-1 position of sn-glycerol 3-phosphate to form 1-acyl-sn-glycerol 3-phosphate (lysophosphatidic acid or LPA). Third, the enzyme 1-acyl-sn-glycerol-3-phosphate acyltransferase converts LPA into phosphatidic acid (PA or 1,2-diacyl-sn-glycerol 3-phosphate) by esterifying an acyl-group to the sn-2 position of the glycerol backbone. PA is then transferred to the inner mitochondrial membrane to continue cardiolipin synthesis. Fourth, magnesium-dependent phosphatidate cytidylyltransferase catalyzes the conversion of PA into CDP-diacylglycerol. Fifth, CDP-diacylglycerol--glycerol-3-phosphate 3-phosphatidyltransferase synthesizes phosphatidylglycerophosphate (PGP). Sixth, phosphatidylglycerophosphatase and protein-tyrosine phosphatase dephosphorylates PGP to form phosphatidylglycerol (PG). Last, cardiolipin synthase catalyzes the synthesis of cardiolipin by transferring a phosphatidyl group from a second CDP-diacylglycerol to PG.

Proteins
Probable glycerol-3-phosphate dehydrogenase 2 (gpdh-2, P34517); Probable cardiolipin synthase (CMP-forming) (crls-1, O01916); Uncharacterized protein (F13D11.3, Q19388); CDP-diacylglycerol--glycerol-3-phosphate 3-phosphatidyltransferase (pgs-1, Q9BL79); Phosphatidate cytidylyltransferase (cdgs-1, P53439); Putative 1-acyl-sn-glycerol-3-phosphate acyltransferase acl-1 (acl-1, Q93841); Probable glycerol-3-phosphate acyltransferase, mitochondrial (acl-6, Q22949)

Metabolites
CDP-DG(16:0/20:3(8Z,11Z,14Z)); CDP-DG(20:4(8Z,11Z,14Z,17Z)/20:5(5Z,8Z,11Z,14Z,17Z)); CL(16:0/20:3(8Z,11Z,14Z)/20:4(8Z,11Z,14Z,17Z)/20:5(5Z,8Z,11Z,14Z,17Z)); Coenzyme A; Cytidine monophosphate; Cytidine triphosphate; Dihomo-gamma-Linolenoyl-CoA; Dihydroxyacetone phosphate; Glycerol 3-phosphate; Hydrogen Ion; LPA(16:0/0:0); NAD; NADH; PA(16:0/20:3(8Z,11Z,14Z)); PG(16:0/20:3(8Z,11Z,14Z)); PGP(16:0/20:3(8Z,11Z,14Z)); Palmityl-CoA; Phosphate; Pyrophosphate; Water

Steps
1. NADH + Dihydroxyacetone phosphate + Hydrogen Ion => NAD + Glycerol 3-phosphate; catalyst: Glycerol-3-phosphate dehydrogenase [NAD(+)], cytoplasmic (gpdh-2)
2. Palmityl-CoA + Glycerol 3-phosphate => Coenzyme A + LPA(16:0/0:0); catalyst: Probable glycerol-3-phosphate acyltransferase, mitochondrial (acl-6)
3. Dihomo-gamma-Linolenoyl-CoA + LPA(16:0/0:0) => Coenzyme A + PA(16:0/20:3(8Z,11Z,14Z)); catalyst: Putative 1-acyl-sn-glycerol-3-phosphate acyltransferase acl-1 (acl-1)
4. Transport: PA(16:0/20:3(8Z,11Z,14Z)) [Mitochondrial Outer Membrane] => PA(16:0/20:3(8Z,11Z,14Z)) [Mitochondrial Inner Membrane]
5. Cytidine triphosphate + PA(16:0/20:3(8Z,11Z,14Z)) => CDP-DG(16:0/20:3(8Z,11Z,14Z)) + Pyrophosphate; catalyst: Phosphatidate cytidylyltransferase (cdgs-1); EC 2.7.7.41
6. CDP-DG(16:0/20:3(8Z,11Z,14Z)) + Glycerol 3-phosphate => Cytidine monophosphate + PGP(16:0/20:3(8Z,11Z,14Z)); catalyst: CDP-diacylglycerol--glycerol-3-phosphate 3-phosphatidyltransferase (pgs-1); EC 2.7.8.5
7. Water + PGP(16:0/20:3(8Z,11Z,14Z)) => PG(16:0/20:3(8Z,11Z,14Z)) + Phosphate; catalyst: Uncharacterized protein (F13D11.3)
8. PG(16:0/20:3(8Z,11Z,14Z)) + CDP-DG(20:4(8Z,11Z,14Z,17Z)/20:5(5Z,8Z,11Z,14Z,17Z)) => Cytidine monophosphate + CL(16:0/20:3(8Z,11Z,14Z)/20:4(8Z,11Z,14Z,17Z)/20:5(5Z,8Z,11Z,14Z,17Z)); catalyst: Probable cardiolipin synthase (CMP-forming) (crls-1)

Linked pathways
Glycolysis via Dihydroxyacetone phosphate

References
PMID 22409430, PMID 28978773, PMID 26121959, PMID 7906398, PMID 9851916, PMID 24449268